Inositol phosphate metabolism in Cutibacterium acnes
Subsystem of 1747.94 (emmamglass/PATHGENN), a genome-scale metabolic model of Cutibacterium acnes. It holds 9 reactions and 12 genes.
The model file names no subsystems; reactions are grouped by the subsystem or pathway that their identifiers have in BiGG, VMH, KEGG or MetaCyc, so a group may be only a fragment of its pathway.
Gene identifiers with a prefix, such as msm:MSMEG_4650, appear to be sequence matches in KEGG and can belong to other species.

1. D-Chiro-Inositol:Nad+ Oxidoreductase (rxn16798_c), EC 1.1.1.18, 1.1.1.369
   (+)-chiro-inositol + NAD ⇌ (2R,3R,4S,5S,6R)-2,3,4,5,6-pentahydroxycyclohexanone + NADH + H+  (cytosol)
   Genes: msm:MSMEG_4650 or kol:Kole_0987 or pac:PPA0469 or ppc:HMPREF9154_0128

2. 1D-myo-Inositol 1-phosphate phosphohydrolase (rxn30897_c), EC 3.1.3.25
   Inositol 1-phosphate + H2O → Phosphate + L-Inositol  (cytosol)
   Genes: rru:Rru_A1687

3. 1D-myo-Inositol 4-phosphate phosphohydrolase (rxn28169_c), EC 3.1.3.25
   Inositol 4-phosphate + H2O → Phosphate + L-Inositol  (cytosol)
   Genes: rru:Rru_A1687

4. ATP:5-dehydro-2-deoxy-D-gluconate 6-phosphotransferase (rxn03023_c), EC 2.7.1.92
   5-Dehydro-2-deoxy-D-gluconate + ATP ⇌ DKHP + ADP + H+  (cytosol)
   Genes: pac:PPA0456

5. Scyllo-Inositol:Nad+ Oxidoreductase (rxn16800_c), EC 1.1.1.-, 1.1.1.370
   scyllo-Inositol + NAD ⇌ NADH + H+ + 2-Inosose  (cytosol)
   Genes: mhd:Marky_0949

6. 2,4,6/3,5-Pentahydroxycyclohexanone hydro-lyase (rxn02007_c), EC 4.2.1.44
   2-Inosose → DKDI + H2O  (cytosol)
   Genes: pad:TIIST44_07095 or rla:Rhola_00000960

7. scyllo-inositol:NADP+ oxidoreductase (rxn16801_c), EC 1.1.1.-, 1.1.1.371
   NADP + scyllo-Inositol ⇌ NADPH + H+ + 2-Inosose  (cytosol)
   Genes: marb:CJ263_00335

8. 3D-(3,5/4)-Trihydroxycyclohexane-1,2-Dione Acylhydrolase (Decyclizing) (rxn12147_c), EC 3.7.1.-, 3.7.1.22
   5-Deoxy glucuronic acid + H+ → H2O + DKDI  (cytosol)
   Genes: pad:TIIST44_07040

9. 5-Deoxy-Glucuranate Isomerase (rxn12146_c), EC 5.3.1.-
   5-Deoxy glucuronic acid ⇌ DKH  (cytosol)
   Genes: pad:TIIST44_07035

Genes: msm:MSMEG_4650, kol:Kole_0987, pac:PPA0469, ppc:HMPREF9154_0128, pad:TIIST44_07095, rla:Rhola_00000960, rru:Rru_A1687, pac:PPA0456, mhd:Marky_0949, marb:CJ263_00335, pad:TIIST44_07040, pad:TIIST44_07035